Pathway: MicroRNAs in cancer - Canis lupus dingo (dingo)
KEGG pathway clud05206
Organism: Canis lupus dingo (dingo) (Eukaryotes > Animals > Mammals > Carnivora)
Derived from the reference map by orthology, which does not show that the pathway is active here.
Class: Human Diseases > Cancer: overview

MicroRNA (miRNA) is a cluster of small non-encoding RNA molecules of 21 - 23 nucleotides in length, which controls gene expression post-transcriptionally either via the degradation of target mRNAs or the inhibition of protein translation. Using high-throughput profiling, dysregulation of miRNAs has been widely observed in different stages of cancer. The upregulation (overexpression) of specific miRNAs could lead to the repression of tumor suppressor gene expression, and conversely the downregulation of specific miRNAs could result in an increase of oncogene expression; both these situations induce subsequent malignant effects on cell proliferation, differentiation, and apoptosis that lead to tumor growth and progress. The miRNA signatures of cancer observed in various studies differ significantly. These inconsistencies occur due to the differences in the study populations and methodologies used. This pathway map shows the summarized results from various studies in 9 cancers, each of which is presented in a review article.

## Genes
* WNT3 (112652965): proto-oncogene Wnt-3 [K00312]
* WNT3A (112665303): protein Wnt-3a [K00312]
* HMOX1 (112668773): heme oxygenase 1 [K00510; EC 1.14.14.18]
* DNMT1 (112666489): DNA (cytosine-5)-methyltransferase 1 isoform X2 [K00558; EC 2.1.1.37]
* PIK3CD (112646871): phosphatidylinositol 4,5-bisphosphate 3-kinase catalytic subunit delta isoform isoform X5 [K00922; EC 2.7.1.153]
* PIK3CB (112661215): phosphatidylinositol 4,5-bisphosphate 3-kinase catalytic subunit beta isoform [K00922; EC 2.7.1.153]
* PIK3CA (112662621): phosphatidylinositol 4,5-bisphosphate 3-kinase catalytic subunit alpha isoform [K00922; EC 2.7.1.153]
* PTEN (112656209): phosphatidylinositol 3,4,5-trisphosphate 3-phosphatase and dual-specificity protein phosphatase PTEN isoform X3 [K01110; EC 3.1.3.16, 3.1.3.48, 3.1.3.67]
* PLCG1 (112673956): 1-phosphatidylinositol 4,5-bisphosphate phosphodiesterase gamma-1 isoform X3 [K01116; EC 3.1.4.11]
* PLAU (112651515): urokinase-type plasminogen activator [K01348; EC 3.4.21.73]
* MMP9 (112674054): matrix metalloproteinase-9 [K01403; EC 3.4.24.35]
* GLS (112656635): glutaminase kidney isoform, mitochondrial isoform X1 [K01425; EC 3.5.1.2]
* GLS2 (112678004): glutaminase liver isoform, mitochondrial isoform X1 [K01425; EC 3.5.1.2]
* APC (112653650): adenomatous polyposis coli protein isoform X1 [K02085]
* APC2 (112666189): adenomatous polyposis coli protein 2 isoform X3 [K02085]
* CDK6 (112674930): cyclin-dependent kinase 6 isoform X1 [K02091; EC 2.7.11.22]
* BCL2 (112644027): apoptosis regulator Bcl-2 isoform X2 [K02161]
* CASP3 (112675231): caspase-3 isoform X1 [K02187; EC 3.4.22.56]
* FZD3 (112669675): frizzled-3 isoform X1 [K02329]
* MCL1 (112664006): induced myeloid leukemia cell differentiation protein Mcl-1 [K02539]
* NFKB1 (112644595): nuclear factor NF-kappa-B p105 subunit isoform X3 [K02580]
* NOTCH1 (112677443): Notch 1 [K02599]
* PIK3R3 (112642563): phosphatidylinositol 3-kinase regulatory subunit gamma isoform X1 [K02649]
* PIK3R1 (112660199): phosphatidylinositol 3-kinase regulatory subunit alpha isoform X1 [K02649]
* PIK3R2 (112666735): phosphatidylinositol 3-kinase regulatory subunit beta [K02649]
* PRKCA (112652873): protein kinase C alpha type isoform X1 [K02677; EC 2.7.11.13]
* HRAS (112663536): GTPase HRas isoform X1 [K02833]
* SOS2 (112657995): son of sevenless homolog 2 isoform X1 [K03099]
* SOS1 (112664493): son of sevenless homolog 1 isoform X1 [K03099]
* PDGFA (112640154): platelet-derived growth factor subunit A isoform X4 [K04359]
* 112661500: epidermal growth factor receptor isoform X1 [K04361; EC 2.7.10.1]
* PDGFRA (112652233): platelet-derived growth factor receptor alpha isoform X1 [K04363; EC 2.7.10.1]
* GRB2 (112672798): growth factor receptor-bound protein 2 [K04364]
* RAF1 (112661394): RAF proto-oncogene serine/threonine-protein kinase isoform X1 [K04366; EC 2.7.11.1]
* MAP2K1 (112675721): dual specificity mitogen-activated protein kinase kinase 1 [K04368; EC 2.7.12.2]
* MAP2K2 (112666294): dual specificity mitogen-activated protein kinase kinase 2 isoform X1 [K04369; EC 2.7.12.2]
* MAPK3 (112640050): mitogen-activated protein kinase 3 isoform X1 [K04371; EC 2.7.11.24]
* 112669083: mitogen-activated protein kinase 3-like [K04371; EC 2.7.11.24]
* MAPK1 (112677029): mitogen-activated protein kinase 1 [K04371; EC 2.7.11.24]
* MYC (112662261): myc proto-oncogene protein [K04377]
* STMN1 (112660118): stathmin isoform X2 [K04381]
* CRKL (112677012): crk-like protein isoform X1 [K04438]
* CRK (112677583): adapter molecule crk isoform X1 [K04438]
* RPS6KA5 (112656869): ribosomal protein S6 kinase alpha-5 isoform X1 [K04445; EC 2.7.11.1]
* TP53 (112647438): cellular tumor antigen p53 [K04451]
* MAPK7 (112647275): mitogen-activated protein kinase 7 isoform X1 [K04464; EC 2.7.11.24]
* CREBBP (112640446): CREB-binding protein isoform X2 [K04498; EC 2.3.1.48]
* EP300 (112667202): histone acetyltransferase p300 isoform X1 [K04498; EC 2.3.1.48]
* CCND1 (112663184): G1/S-specific cyclin-D1 [K04503]
* 112651615: LOW QUALITY PROTEIN: transforming protein RhoA-like [K04513]
* RHOA (112665784): transforming protein RhoA isoform X2 [K04513]
* ROCK1 (112647981): rho-associated protein kinase 1 isoform X1 [K04514; EC 2.7.11.39]
* BMPR2 (112656670): bone morphogenetic protein receptor type-2 isoform X1 [K04671; EC 2.7.11.30]
* STAT3 (112654961): signal transducer and activator of transcription 3 isoform X1 [K04692]
* SOCS1 (112640373): suppressor of cytokine signaling 1 [K04694]
* PIM1 (112641512): serine/threonine-protein kinase pim-1 [K04702; EC 2.7.11.1]
* ATM (112671393): serine-protein kinase ATM isoform X1 [K04728; EC 2.7.11.1]
* ERBB2 (112655065): receptor tyrosine-protein kinase erbB-2 isoform X1 [K05083; EC 2.7.10.1]
* ERBB3 (112678033): receptor tyrosine-protein kinase erbB-3 [K05084; EC 2.7.10.1]
* PDGFRB (112651939): platelet-derived growth factor receptor beta isoform X1 [K05089; EC 2.7.10.1]
* FGFR3 (112653432): fibroblast growth factor receptor 3 isoform X2 [K05094; EC 2.7.10.1]
* MET (112670796): hepatocyte growth factor receptor isoform X3 [K05099; EC 2.7.10.1]
* VEGFA (112641644): vascular endothelial growth factor A [K05448]
* EFNA1 (112648941): ephrin-A1 isoform X1 [K05462]
* EFNA3 (112648944): ephrin-A3 isoform X1 [K05462]
* EFNA4 (112648951): ephrin-A4 isoform X1 [K05462]
* EFNA5 (112654163): ephrin-A5 isoform X2 [K05462]
* EFNA2 (112666182): ephrin-A2 [K05462]
* ABCB1 (112674990): ATP-dependent translocase ABCB1 isoform X1 [K05658; EC 7.6.2.2]
* ABCC1 (112679049): multidrug resistance-associated protein 1 [K05665; EC 7.6.2.3]
* PAK4 (112645492): serine/threonine-protein kinase PAK 4 isoform X1 [K05734; EC 2.7.11.1]
* RDX (112671371): radixin isoform X1 [K05762]
* PLCG2 (112646723): 1-phosphatidylinositol 4,5-bisphosphate phosphodiesterase gamma-2 [K05859; EC 3.1.4.11]
* CDC25B (112673655): M-phase inducer phosphatase 2 isoform X1 [K05866; EC 3.1.3.48]
* CDC25C (112649793): M-phase inducer phosphatase 3 isoform X1 [K05867; EC 3.1.3.48]
* HDAC2 (112658381): histone deacetylase 2 isoform X1 [K06067; EC 3.5.1.98]
* HDAC1 (112659842): histone deacetylase 1 isoform X2 [K06067; EC 3.5.1.98]
* TNXB (112641331): tenascin-X isoform X1 [K06252]
* TNR (112648572): LOW QUALITY PROTEIN: tenascin-R [K06252]
* TNN (112648576): tenascin-N isoform X1 [K06252]
* TNC (112649762): tenascin isoform X1 [K06252]
* CD44 (112663469): CD44 antigen isoform X2 [K06256]
* SHC1 (112648956): SHC-transforming protein 1 isoform X1 [K06279]
* ITGA5 (112667148): integrin alpha-5 isoform X1 [K06484]
* ITGB3 (112652894): integrin beta-3 isoform X1 [K06493]
* ABL1 (112677338): tyrosine-protein kinase ABL1 isoform X1 [K06619; EC 2.7.10.2]
* E2F3 (112657478): transcription factor E2F3 isoform X3 [K06620]
* CDKN1B (112665406): cyclin-dependent kinase inhibitor 1B [K06624]
* CDKN1A (112641497): cyclin-dependent kinase inhibitor 1 [K06625]
* CCNE1 (112645606): G1/S-specific cyclin-E1 [K06626]
* CCNE2 (112650816): G1/S-specific cyclin-E2 isoform X1 [K06626]
* MDM2 (112677878): E3 ubiquitin-protein ligase Mdm2 isoform X1 [K06643; EC 2.3.2.27]
* CDC25A (112665734): M-phase inducer phosphatase 1 isoform X1 [K06645; EC 3.1.3.48]
* IRS2 (112655863): insulin receptor substrate 2 isoform X2 [K07187]
* MTOR (112678102): serine/threonine-protein kinase mTOR [K07203; EC 2.7.11.1]
* RPTOR (112672911): regulatory-associated protein of mTOR isoform X1 [K07204]
* IKBKB (112656000): inhibitor of nuclear factor kappa-B kinase subunit beta isoform X2 [K07209; EC 2.7.11.10]
* 112664509: cytochrome P450 1B1 [K07410; EC 1.14.14.1]
* 112674140: 1,25-dihydroxyvitamin D(3) 24-hydroxylase, mitochondrial isoform X2 [K07436; EC 1.14.15.16]
* VIM (112659091): vimentin [K07606]
* 112669429: LOW QUALITY PROTEIN: vimentin-like [K07606]
* KRAS (112665533): GTPase KRas isoform X1 [K07827]
* NRAS (112664166): GTPase NRas [K07828]
* MMP16 (112650668): matrix metalloproteinase-16 (membrane-inserted) [K07996; EC 3.4.24.-]
* EZR (112644369): ezrin isoform X1 [K08007]
* DDIT4 (112651535): DNA damage-inducible transcript 4 protein [K08270]
* ST14 (112671060): suppressor of tumorigenicity 14 protein [K08670; EC 3.4.21.109]
* HMGA2 (112677777): high mobility group protein HMGI-C isoform X2 [K09283]
* HOXD10 (112668145): homeobox protein Hox-D10 [K09295]
* ZEB1 (112670368): zinc finger E-box-binding homeobox 1 isoform X1 [K09299]
* E2F2 (112660192): transcription factor E2F2 [K09389]
* RASSF1 (112665826): ras association domain-containing protein 1 isoform X2 [K09850]
* MDM4 (112643240): protein Mdm4 isoform X1 [K10127]
* SERPINB5 (112644023): serpin B5 isoform X1 [K10139]
* CCNG1 (112651238): cyclin-G1 isoform X1 [K10145]
* TP63 (112645823): tumor protein 63 isoform X1 [K10149]
* CCND2 (112669048): G1/S-specific cyclin-D2 [K10151]
* TPM1 (112675806): tropomyosin alpha-1 chain isoform X9 [K10373]
* UBE2I (112640588): SUMO-conjugating enzyme UBC9 isoform X2 [K10577]
* BRCA1 (112655359): breast cancer type 1 susceptibility protein isoform X1 [K10605; EC 2.3.2.27]
* HDAC5 (112655438): histone deacetylase 5 isoform X1 [K11406; EC 3.5.1.98]
* HDAC4 (112669992): histone deacetylase 4 isoform X4 [K11406; EC 3.5.1.98]
* SIRT1 (112651335): NAD-dependent protein deacetylase sirtuin-1 isoform X1 [K11411; EC 2.3.1.286]
* EZH2 (112650879): histone-lysine N-methyltransferase EZH2 isoform X1 [K11430; EC 2.1.1.356]
* BMI1 (112670332): polycomb complex protein BMI-1 [K11459]
* DICER1 (112658041): LOW QUALITY PROTEIN: endoribonuclease Dicer [K11592; EC 3.1.26.-]
* PTGS2 (112648518): prostaglandin G/H synthase 2 [K11987; EC 1.14.99.1]
* TRIM71 (112668800): E3 ubiquitin-protein ligase TRIM71 [K12035; EC 2.3.2.27]
* MARCKS (112658429): myristoylated alanine-rich C-kinase substrate [K12561]
* HNRNPK (112644643): heterogeneous nuclear ribonucleoprotein K [K12886]
* 112649445: heterogeneous nuclear ribonucleoprotein K [K12886]
* TGFB2 (112643136): transforming growth factor beta-2 proprotein isoform X1 [K13376]
* SLC7A1 (112669475): solute carrier family 7 (cationic amino acid transporter), member 1 [K13863]
* BAK1 (112641425): bcl-2 homologous antagonist/killer isoform X1 [K14021]
* SLC45A3 (112643210): solute carrier family 45, member 3 [K15379]
* IRS1 (112669817): insulin receptor substrate 1 [K16172]
* BCL2L11 (112664417): bcl-2-like protein 11 isoform X1 [K16341]
* THBS1 (112676140): thrombospondin-1 [K16857]
* PDCD4 (112672330): programmed cell death protein 4 [K16865]
* TIMP3 (112668945): metalloproteinase inhibitor 3 [K16866]
* SPRY2 (112655946): protein sprouty homolog 2 [K17383]
* PDGFB (112667672): platelet-derived growth factor subunit B isoform X1 [K17386]
* KIF23 (112675678): kinesin-like protein KIF23 isoform X7 [K17387]
* CDCA5 (112659245): sororin isoform X1 [K17390]
* IGF2BP1 (112655263): insulin-like growth factor 2 mRNA-binding protein 1 [K17391]
* DNMT3A (112664687): DNA (cytosine-5)-methyltransferase 3A isoform X1 [K17398; EC 2.1.1.37]
* ZFPM2 (112662084): zinc finger protein ZFPM2 isoform X2 [K17442]
* SHC4 (112675960): SHC-transforming protein 4 isoform X1 [K17449]
* E2F1 (112673817): transcription factor E2F1 isoform X2 [K17454]
* BMF (112676133): Bcl-2-modifying factor [K17460]
* RECK (112649852): reversion-inducing-cysteine-rich protein with kazal motifs [K17461]
* PRKCE (112671518): protein kinase C epsilon type isoform X1 [K18050; EC 2.7.11.13]
* PRKCB (112640230): protein kinase C beta type isoform X1 [K19662; EC 2.7.11.13]
* PRKCG (112645036): protein kinase C gamma type [K19663; EC 2.7.11.13]
* NOTCH2 (112664097): Notch 2 [K20994]
* NOTCH3 (112666656): Notch 3 [K20995]
* NOTCH4 (112641357): Notch 4 [K20996]
* FSCN1 (112646353): fascin [K23551]
* ZEB2 (112649210): zinc finger E-box-binding homeobox 2 isoform X1 [K23560]
* SOX4 (112657420): transcription factor SOX-4 [K23581]
* FOXP1 (112666056): forkhead box protein P1 isoform X1 [K23582]
